One subsystem of 1502.338 (emmamglass/Bacterial_Pathogens_GENRE_Database), a genome-scale metabolic model of Clostridium perfringens: 7 reactions and 14 genes.
The model file names no subsystems; reactions are grouped by the subsystem or pathway that their identifiers have in BiGG, VMH, KEGG or MetaCyc, so a group may be only a fragment of its pathway.
Identifiers like yak:ACZ76_17460 are KEGG genes, often of other species, which seem to stand in for this genome's matching genes.

1. 5-amino-6-(5-phosphoribitylamino)uracil phosphatase, EC 3.1.3.-, 3.1.3.104
   5-Amino-6--5-phosphoribitylaminouracil + H2O -> 4--1-D-Ribitylamino-5-aminouracil + Phosphate  (cytosol)
   Genes: yak:ACZ76_17460 or csep:CP523_09405 or vhl:BME96_13595 or bmd:BMD_1929 or aaxa:NCTC10138_00731 or hmn:HM131_02740 or oih:OB2536 or pchi:PC41400_25605 or air:NCTC12972_01771 or erm:EYR00_04730

2. GTP 7,8-8,9-dihydrolase (diphosphate-forming), EC 3.5.4.25
   3 H2O + GTP -> 2,5-Diamino-6-(5'-phosphoribosylamino)-4-pyrimidineone + PPi + Formate + 3 H+  (cytosol)
   Genes: pgb:H744_1c1221

3. FAD nucleotidohydrolase, EC 3.6.1.18, 3.6.1.9
   FAD + H2O -> FMN + AMP + 2 H+  (cytosol)

4. Fmn Hydrolase, EC 3.1.3.-, 3.1.3.102, 3.1.3.2
   FMN + H2O -> Riboflavin + Phosphate + H+  (cytosol)
   Genes: yak:ACZ76_17460 or erm:EYR00_04730

5. ATP:riboflavin 5'-phosphotransferase, EC 2.7.1.26
   ATP + Riboflavin <-> ADP + FMN  (cytosol)
   Genes: sbr:SY1_23010 or cpf:CPF_1936

6. ATP:FMN adenylyltransferase, EC 2.7.7.2
   ATP + FMN -> FAD + PPi  (cytosol)
   Genes: sbr:SY1_23010 or cpf:CPF_1936

7. CTP:riboflavin 5'-phosphotransferase, EC 2.7.1.161
   CTP + Riboflavin <-> FMN + CDP  (cytosol)
   Genes: ppac:PAP_07010

Genes: yak:ACZ76_17460, csep:CP523_09405, vhl:BME96_13595, bmd:BMD_1929, aaxa:NCTC10138_00731, hmn:HM131_02740, oih:OB2536, pchi:PC41400_25605, air:NCTC12972_01771, erm:EYR00_04730, sbr:SY1_23010, cpf:CPF_1936, pgb:H744_1c1221, ppac:PAP_07010

Subsystem: Riboflavin metabolism